One subsystem of BiGGr 562_54942, a genome-scale metabolic model of Escherichia coli (genome 562.54942): 19 reactions and 25 genes.
The model file names no subsystems; reactions are grouped by the subsystem or pathway that their identifiers have in BiGG, VMH, KEGG or MetaCyc, so a group may be only a fragment of its pathway.

reaction | equation | compartment | EC | gene rule | PMID
succinyl-diaminopimelate desuccinylase | H2O + N-(3-carboxylatopropionyl)-LL-2,6-diaminopimelate(2-) => (2S,6S)-2,6-diaminopimelic acid dizwitterion + succinate(2-) | cytosol | 3.5.1.18 | ECAGCDON_02392 | -
diaminopimelate epimerase | (2S,6S)-2,6-diaminopimelic acid dizwitterion <=> meso-2,6-diaminopimelic acid dizwitterion | cytosol | 5.1.1.7 | ECAGCDON_03728 | -
diaminopimelate decarboxylase | meso-2,6-diaminopimelic acid dizwitterion + hydron => CO2 + L-lysinium(1+) | cytosol | 4.1.1.20 | ECAGCDON_02757 | -
lysine 2,3-aminomutase | L-lysinium(1+) <=> (3S)-3,6-diammoniohexanoate | cytosol | 5.4.3.2 | ECAGCDON_04073 | -
lysine decarboxylase | hydron + L-lysinium(1+) => cadaverine(2+) + CO2 | cytosol | 4.1.1.18 | ECAGCDON_00179 or ECAGCDON_04058 | -
homoserine kinase | ATP(4-) + L-homoserine => ADP(3-) + hydron + O-phosphonato-L-homoserine(2-) | cytosol | 2.7.1.39 | ECAGCDON_00002 | -
aspartate kinase | L-aspartate(1-) + ATP(4-) <=> 4-phosphonato-L-aspartic acid(2-) + ADP(3-) | cytosol | 2.7.2.4 | ECAGCDON_00001 or ECAGCDON_03860 or ECAGCDON_03944 | -
aspartate-semialdehyde dehydrogenase | L-aspartic acid 4-semialdehyde + NADP(3-) + phosphate <=> 4-phosphonato-L-aspartic acid(2-) + hydron + NADPH(4-) | cytosol | 1.2.1.11 | ECAGCDON_03341 | -
dihydrodipicolinate reductase (NADPH) | (S)-2,3-dihydrodipicolinate(2-) + hydron + NADPH(4-) => NADP(3-) + (S)-2,3,4,5-tetrahydrodipicolinate(2-) | cytosol | 1.3.1.26 | ECAGCDON_00028 | -
homoserine dehydrogenase (NADPH) | L-homoserine + NADP(3-) <=> L-aspartic acid 4-semialdehyde + hydron + NADPH(4-) | cytosol | 1.1.1.3 | ECAGCDON_03860 or ECAGCDON_00001 | -
dihydrodipicolinate synthase | L-aspartic acid 4-semialdehyde + pyruvate => (S)-2,3-dihydrodipicolinate(2-) + 2 H2O + hydron | cytosol | - | ECAGCDON_02400 | -
L-allo-threonine dehydrogenase | L-allothreonine zwitterion + NADP(3-) <=> L-2-amino-3-oxobutanoic acid + hydron + NADPH(4-) | cytosol | 1.1.1.381 | ECAGCDON_01450 | -
L-2-amino-3-oxobutanoate decarboxylation (spontaneous) | L-2-amino-3-oxobutanoic acid + hydron => ammonioacetone + CO2 | cytosol | 1.1.1.381 | none (spontaneous) | -
aminopropanol dehydrogenase reversible | ammonioacetone + hydron + NADH(2-) <=> (2R)-2-hydroxypropylammonium + NAD(1-) | cytosol | 1.1.1.75, 2.3.1.37 | ECAGCDON_03865 | -
tetrahydrodipicolinate succinylase | H2O + succinyl-CoA(5-) + (S)-2,3,4,5-tetrahydrodipicolinate(2-) => coenzyme A(4-) + L-2-succinylamino-6-oxoheptanedioate(3-) | cytosol | 2.3.1.117 | ECAGCDON_00158 | -
succinyldiaminopimelate transaminase | 2-oxoglutarate(2-) + N-(3-carboxylatopropionyl)-LL-2,6-diaminopimelate(2-) <=> L-glutamate(1-) + L-2-succinylamino-6-oxoheptanedioate(3-) | cytosol | 2.6.1.17 | ECAGCDON_03269 or ECAGCDON_01212 or ECAGCDON_01662 or ECAGCDON_02578 or ECAGCDON_00808 | -
phospho-L-threonine phosphatase (periplasmic) | H2O + O-phosphonato-L-threonine(2-) => phosphate + L-threonine zwitterion | periplasm | 3.1.3 | ECAGCDON_03979 or ECAGCDON_00284 | -
L-allo-Threonine Aldolase | L-allothreonine zwitterion => acetaldehyde + glycine | cytosol | - | ECAGCDON_02474 or ECAGCDON_00771 | -
Threonine aldolase | L-threonine zwitterion => acetaldehyde + glycine | cytosol | 4.1.2.48, 4.1.2.5 | ECAGCDON_02474 or ECAGCDON_00771 | -

Subsystem: Threonine and Lysine Metabolism